AGORA 1.03 Bacteroides ureolyticus DSM 20703: Histidine metabolism
Organism: Bacteroides ureolyticus DSM 20703
13 reactions and 12 genes.

1. ATP phosphoribosyltransferase (ATPPRT), EC 2.4.2.17
   ATP + 5-Phospho-alpha-D-ribose 1-diphosphate → Diphosphate + 1-(5-Phosphoribosyl)-ATP  (cytosol)
   Genes: 1121102.3.peg.1335 or 1121102.3.peg.1369 or 1121102.3.peg.653

2. phosphoribosyl-ATP pyrophosphatase (PRATPP), EC 3.6.1.31
   H2O + 1-(5-Phosphoribosyl)-ATP → H+ + Diphosphate + 1-(5-Phosphoribosyl)-AMP  (cytosol)
   Genes: g.29563.CDS.194 and g.29563.CDS.194

3. phosphoribosyl-AMP cyclohydrolase (PRAMPC), EC 3.5.4.19
   H2O + 1-(5-Phosphoribosyl)-AMP → 1-(5-Phosphoribosyl)-5-[(5-phosphoribosylamino)methylideneamino]imidazole-4-carboxamide  (cytosol)
   Genes: g.29563.CDS.194 and g.29563.CDS.194

4. 1-(5-phosphoribosyl)-5-[(5-phosphoribosylamino)methylideneamino)imidazole-4-carboxamide isomerase (PRMICI), EC 5.3.1.16
   1-(5-Phosphoribosyl)-5-[(5-phosphoribosylamino)methylideneamino]imidazole-4-carboxamide ⇌ 5-[(5-phospho-1-deoxyribulos-1-ylamino)methylideneamino]-1-(5-phosphoribosyl)imidazole-4-carboxamide  (cytosol)
   Genes: g.29563.CDS.1453

5. Imidazole-glycerol-3-phosphate synthase (IG3PS), EC 2.4.2.-, 4.1.3.-, 4.3.2.
   L-glutamine + 5-[(5-phospho-1-deoxyribulos-1-ylamino)methylideneamino]-1-(5-phosphoribosyl)imidazole-4-carboxamide → 5-Amino-1-(5-Phospho-D-ribosyl)imidazole-4-carboxamide + D-erythro-1-(Imidazol-4-yl)glycerol 3-phosphate + L-glutamate(1-) + H+  (cytosol)

6. imidazoleglycerol-phosphate dehydratase (IGPDH), EC 4.2.1.19
   D-erythro-1-(Imidazol-4-yl)glycerol 3-phosphate → H2O + 3-(Imidazol-4-yl)-2-oxopropyl phosphate  (cytosol)
   Genes: 1121102.3.peg.827

7. Histidinol-phosphate aminotransferase (EC 2.6.1.9) (HSTPTr)
   2-Oxoglutarate + L-Histidinol phosphate ⇌ L-glutamate(1-) + 3-(Imidazol-4-yl)-2-oxopropyl phosphate  (cytosol)
   Genes: 1121102.3.peg.359

8. histidinol-phosphatase (HISTP), EC 3.1.3.15
   H2O + L-Histidinol phosphate → L-Histidinol + phosphate  (cytosol)

9. histidinol dehydrogenase (HISTD), EC 1.1.1.23
   H2O + L-Histidinol + 2 NAD+ → 3 H+ + L-histidine + 2 NADH  (cytosol)
   Genes: 1121102.3.peg.1185 or 1121102.3.peg.483

10. L-histidinol:NAD+ oxidoreductase (HISTDOX)
   L-Histidinol + NAD+ ⇌ H+ + L-Histidinal + NADH  (cytosol)
   Genes: g.29563.CDS.1035 or g.29563.CDS.1035

11. L-histidinal:NAD+ oxidoreductase (HISTLOX)
   H2O + L-Histidinal + NAD+ → 2 H+ + L-histidine + NADH  (cytosol)
   Genes: g.29563.CDS.1035 or g.29563.CDS.1035

12. Imidazolonepropionase (IZPN), EC 3.5.2, 3.5.2.7
   4-Imidazolone-5-propanoate + H2O → N-Formimidoyl-L-glutamate + H+  (cytosol)
   Genes: g.29563.CDS.987

13. formimidoylglutamase (FGLU), EC 3.5.3.8
   N-Formimidoyl-L-glutamate + H2O + H+ → Formamide + L-glutamate(1-)  (cytosol)
   Genes: g.29563.CDS.1664